Respiration in Pseudomonas aeruginosa C3719
Subsystem of AGORA2 Pseudomonas aeruginosa C3719, a genome-scale metabolic model of Pseudomonas aeruginosa C3719, version 2.01. It holds 29 reactions and 32 genes.
Reactions are grouped by the subsystem they have in other AGORA2 strains.

1. ATP synthase (four protons for one ATP), periplasmatic (ATPS4pp)
   ADP [cytoplasm] + 4 H+ [periplasm] + phosphate [cytoplasm] → ATP [cytoplasm] + H2O [cytoplasm] + 3 H+ [cytoplasm]

2. cytochrome-c oxidase (2 protons) (CYO1b), EC 1.9.3.1
   2 Ferrocytochrome C + 2 H+ + 0.5 O2 → 2 Ferricytochrome c + H2O  (cytoplasm)
   Genes: PACG_RS27900 or PACG_RS12280 or PACG_RS12300 or PACG_RS27895 or PACG_RS08175 or PACG_RS12285 or PACG_RS12290 or PACG_RS12305 or PACG_RS12310 or PACG_RS24525 or PACG_RS13815 or PACG_RS27885

3. cytochrome-c oxidase (H+/e- = 2), periplasmatic (CYOO3pp)
   2 Ferrocytochrome C [cytoplasm] + 6 H+ [cytoplasm] + 0.5 O2 [cytoplasm] → 2 Ferricytochrome c [cytoplasm] + H2O [cytoplasm] + 4 H+ [periplasm]

4. cytochrome oxidase bd (ubiquinol-8: 2 protons), periplasmatic (CYTBDpp)
   2 H+ [cytoplasm] + 0.5 O2 [cytoplasm] + Ubiquinol-8 [cytoplasm] → H2O [cytoplasm] + 2 H+ [periplasm] + Ubiquinone-8 [cytoplasm]

5. formate dehydrogenase (quinone-8: 2 protons), periplasmatic (FDH2pp)
   Formate [cytoplasm] + 3 H+ [cytoplasm] + Ubiquinone-8 [cytoplasm] → CO2 [cytoplasm] + 2 H+ [periplasm] + Ubiquinol-8 [cytoplasm]

6. FMNH2-dependent monooxygenase (FDMO), EC 1.14.14.5
   Reduced FMN + Isethionic acid + O2 → FMN + glycolaldehyde + H2O + H+ + Sulfite  (cytoplasm)
   Genes: WP_019372469.1 or WP_003091910.1 or PACG_RS17115 or WP_003097607.1 or PACG_RS21285 or PACG_RS17105

7. FMNH2-dependent monooxygenase (methanesulfonate) (FDMO2), EC 1.14.14.34, 1.14.14.5, 1.14.14.
   Reduced FMN + methanesulfonate + O2 → formaldehyde + FMN + H2O + H+ + Sulfite  (cytoplasm)
   Genes: WP_003091910.1 or WP_019372469.1 or PACG_RS17115 or PACG_RS17105 or PACG_RS21285 or WP_003097607.1

8. FMNH2-dependent monooxygenase (ethanesulfonate) (FDMO3)
   ethanesulfonate + Reduced FMN + O2 → Acetaldehyde + FMN + H2O + H+ + Sulfite  (cytoplasm)
   Genes: WP_003091910.1 or WP_019372469.1 or PACG_RS17115 or PACG_RS17105 or WP_003097607.1 or PACG_RS21285

9. FMNH2-dependent monooxygenase (butanesulfonate) (FDMO4), EC 1.14.14.5
   butanesulfonate + Reduced FMN + O2 → Butanal + FMN + H2O + H+ + Sulfite  (cytoplasm)
   Genes: WP_019372469.1 or WP_003091910.1 or PACG_RS17115 or PACG_RS21285 or WP_003097607.1 or PACG_RS17105

10. FMN-dependent monooxygenase (hexanesulfonate) (FDMO5)
   Reduced FMN + hexanesulfonate + O2 → FMN + H2O + H+ + hexanal + Sulfite  (cytoplasm)
   Genes: WP_019372469.1 or WP_003091910.1 or WP_003097607.1 or PACG_RS21285 or PACG_RS17105 or PACG_RS17115

11. FMNH2-dependent monooxygenase (sulfoacetate) (FDMO6)
   Reduced FMN + O2 + sulfoacetate → FMN + glyoxylate + H2O + H+ + Sulfite  (cytoplasm)
   Genes: WP_003091910.1 or WP_019372469.1 or PACG_RS17115 or PACG_RS17105 or WP_003097607.1 or PACG_RS21285

12. Fe2 NAD oxidoreductase (FE2DH)
   2 Fe2+ + H+ + NAD+ ⇌ 2 Fe3+ + NADH  (cytoplasm)
   Genes: PACG_RS36530

13. flavin reductase (NAD) (FLVRx), EC 1.5.1.36, 1.5.1.41
   H+ + NADH + Riboflavin → NAD+ + Reduced riboflavin  (cytoplasm)
   Genes: PACG_RS13485

14. ferredoxin oxidoreductase (FRDOr), EC 1.18.1.2
   Reduced ferredoxin + NADP+ ⇌ Oxidized ferredoxin + H+ + NADPH  (cytoplasm)
   Genes: WP_003110878.1 or WP_003091832.1 or PACG_RS21050 or PACG_RS33080

15. hydrogenase (ubiquinone-8: 2 protons), periplasmatic (HYD1pp)
   Hydrogen [cytoplasm] + 2 H+ [cytoplasm] + Ubiquinone-8 [cytoplasm] → 2 H+ [periplasm] + Ubiquinol-8 [cytoplasm]

16. NADH dehydrogenase (ubiquinone-8 ) (NADH5), EC 1.6.5.3
   H+ + NADH + Ubiquinone-8 → NAD+ + Ubiquinol-8  (cytoplasm)
   Genes: PACG_RS33875 or WP_003112837.1 or PACG_RS17570

17. NADH dehydrogenase (ubiquinone-8 & 3.5 protons), periplasmatic (NADH6pp)
   4.5 H+ [cytoplasm] + NADH [cytoplasm] + Ubiquinone-8 [cytoplasm] → 3.5 H+ [periplasm] + NAD+ [cytoplasm] + Ubiquinol-8 [cytoplasm]

18. Nitrate reductase (Ubiquinol-8), periplasmatic (NO3R1pp)
   2 H+ [cytoplasm] + Nitrate [cytoplasm] + Ubiquinol-8 [cytoplasm] → H2O [cytoplasm] + 2 H+ [periplasm] + Nitrite [cytoplasm] + Ubiquinone-8 [cytoplasm]

19. nitrite Reductase (NADH) (NTRIR2x), EC 1.7.1.15
   5 H+ + 3 NADH + Nitrite → 2 H2O + 3 NAD+ + Ammonium  (cytoplasm)
   Genes: PACG_RS13410 and unknown gene and PACG_RS13405

20. Nitrite reductase (NADP) (NTRIR2y), EC 1.7.1.4
   5 H+ + 3 NADPH + Nitrite → 2 H2O + 3 NADP+ + Ammonium  (cytoplasm)
   Genes: PACG_RS13410 or PACG_RS13405

21. sn-glycerol 3-phosphate:quinone oxidoreductase (SNG3PQOR)
   Glycerol 3-phosphate + Chinone ⇌ Dihydroxyacetone phosphate + Hydroquinone  (cytoplasm)
   Genes: WP_004342758.1 or WP_003098460.1 or PACG_RS31245

22. cytochrome oxidase bd (menaquinol-8: 2 protons), periplasmatic (CYTBD2pp)
   2 H+ [cytoplasm] + Menaquinol 8 [cytoplasm] + 0.5 O2 [cytoplasm] → H2O [cytoplasm] + 2 H+ [periplasm] + Menaquinone 8 [cytoplasm]

23. NADH dehydrogenase (menaquinone-8 & 0 protons) (NADH10), EC 1.6.5.3
   H+ + Menaquinone 8 + NADH → Menaquinol 8 + NAD+  (cytoplasm)
   Genes: PACG_RS17570 or WP_003112837.1 or PACG_RS33875

24. Nitrate reductase (Menaquinol-8), periplasmatic (NO3R2pp)
   2 H+ [cytoplasm] + Menaquinol 8 [cytoplasm] + Nitrate [cytoplasm] → H2O [cytoplasm] + 2 H+ [periplasm] + Menaquinone 8 [cytoplasm] + Nitrite [cytoplasm]

25. NADH dehydrogenase (menaquinone-8 & 2 protons), periplasmatic (NADH7pp)
   3 H+ [cytoplasm] + Menaquinone 8 [cytoplasm] + NADH [cytoplasm] → 2 H+ [periplasm] + Menaquinol 8 [cytoplasm] + NAD+ [cytoplasm]

26. Trimethylamine N-oxide reductase (menaquinol 8) (TMAOR1), EC 1.6.6.9
   H+ + Menaquinol 8 + Trimethylamine N-oxide → H2O + Menaquinone 8 + trimethylamine  (cytoplasm)

27. NADH dehydrogenase (demethylmenaquinone-8 & 2.8 protons), periplasmatic (NADH8pp)
   2-Demethylmenaquinone 8 [cytoplasm] + 3.8 H+ [cytoplasm] + NADH [cytoplasm] → 2-Demethylmenaquinol 8 [cytoplasm] + 2.8 H+ [periplasm] + NAD+ [cytoplasm]

28. Trimethylamine N-oxide reductase (demethylmenaquinol 8) (TMAOR2), EC 1.6.6.9
   2-Demethylmenaquinol 8 + H+ + Trimethylamine N-oxide → 2-Demethylmenaquinone 8 + H2O + trimethylamine  (cytoplasm)

29. NADH dehydrogenase (demethylmenaquinone-8 & 0 protons) (NADH9), EC 1.6.5.3
   2-Demethylmenaquinone 8 + H+ + NADH → 2-Demethylmenaquinol 8 + NAD+  (cytoplasm)
   Genes: PACG_RS33875 or WP_003112837.1 or PACG_RS17570

Genes: PACG_RS27900, PACG_RS12280, PACG_RS12300, PACG_RS27895, PACG_RS08175, PACG_RS12285, PACG_RS12290, PACG_RS12305, PACG_RS12310, PACG_RS24525, PACG_RS13815, PACG_RS27885, WP_019372469.1, WP_003091910.1, PACG_RS17115, WP_003097607.1, PACG_RS21285, PACG_RS17105, PACG_RS36530, PACG_RS13485, WP_003110878.1, WP_003091832.1, PACG_RS21050, PACG_RS33080, PACG_RS17570, WP_003112837.1, PACG_RS33875, PACG_RS13410, PACG_RS13405, WP_004342758.1, WP_003098460.1, PACG_RS31245